TBepi2057_SEED_model (joshamilton/Hamilton_acI_2017): Pyrimidine metabolism
Organism: an organism or community that the file does not name
24 reactions and 20 genes.
The model file names no subsystems; reactions are grouped by the subsystem or pathway that their identifiers have in BiGG, VMH, KEGG or MetaCyc, so a group may be only a fragment of its pathway.

reaction | equation | compartment | EC | gene rule | PMID
ATP:nucleoside-diphosphate phosphatransferase | ATP + dUDP <-> dUTP + ADP | cytosol_0 | 2.7.4.6 | TBepi2057_CDS_1482 | -
dUTP nucleotidohydrolase | dUTP + H2O -> PPi + dUMP | cytosol_0 | 3.6.1.23 | TBepi2057_CDS_967 | -
ATP:deoxyuridine 5'-phosphotransferase | Deoxyuridine + ATP <-> dUMP + ADP | cytosol_0 | 2.7.1.21 | TBepi2057_CDS_1103 | -
Cytosine aminohydrolase | Cytosine + H+ + H2O -> Uracil + NH3 | cytosol_0 | 3.5.4.1 | TBepi2057_CDS_1732 | -
UMP:pyrophosphate phosphoribosyltransferase | Uracil + PRPP -> UMP + PPi | cytosol_0 | 2.4.2.9 | (TBepi2057_CDS_1598 or TBepi2057_CDS_1959) and TBepi2057_CDS_1598 | -
Uracil hydro-lyase (adding D-ribose 5-phosphate) | Uracil + ribose-5-phosphate -> H2O + Pseudouridine 5'-phosphate | cytosol_0 | 4.2.1.70 | (unknown gene and TBepi2057_CDS_1071) or unknown genes and TBepi2057_CDS_1207 and unknown gene and TBepi2057_CDS_1194) | -
deoxyuridine:orthophosphate 2-deoxy-D-ribosyltransferase | Deoxyuridine + H+ + Phosphate <-> Uracil + deoxyribose-1-phosphate | cytosol_0 | 2.4.2.4 | TBepi2057_CDS_1522 | -
Thymidine:orthophosphate deoxyribosyltransferase | H+ + Thymidine + Phosphate <-> Thymine + deoxyribose-1-phosphate | cytosol_0 | 2.4.2.4 | TBepi2057_CDS_1526 | -
ATP:nucleoside-diphosphate phosphatransferase | ATP + UDP <-> UTP + ADP | cytosol_0 | 2.7.4.6 | TBepi2057_CDS_1482 | -
UTP:ammonia ligase(ADP-forming) | ATP + NH3 + UTP <-> 2 H+ + Phosphate + ADP + CTP | cytosol_0 | 6.3.4.2 | TBepi2057_CDS_1200 | -
ATP:nucleoside-diphosphate phosphatransferase | ATP + CDP <-> ADP + CTP | cytosol_0 | 2.7.4.6 | TBepi2057_CDS_1482 | -
CTP aminohydrolase | H+ + H2O + CTP -> NH3 + UTP | cytosol_0 | 3.5.4.13 | TBepi2057_CDS_1699 | -
UTP:ammonia ligase(ADP-forming) | ATP + H2O + UTP + L-Glutamine -> 2 H+ + Phosphate + L-Glutamate + ADP + CTP | cytosol_0 | 6.3.4.2 | TBepi2057_CDS_1200 | -
ATP:thymidine 5'-phosphotransferase | ATP + Thymidine <-> dTMP + ADP | cytosol_0 | 2.7.1.21 | TBepi2057_CDS_1103 | -
ATP:nucleoside-diphosphate phosphatransferase | ATP + dCDP <-> dCTP + ADP | cytosol_0 | 2.7.4.6 | TBepi2057_CDS_1482 | -
dCTP aminohydrolase | H+ + H2O + dCTP -> dUTP + NH3 | cytosol_0 | 3.5.4.13 | TBepi2057_CDS_1699 | -
Cytidine aminohydrolase | Cytidine + H+ + H2O -> Uridine + NH3 | cytosol_0 | 3.5.4.5 | TBepi2057_CDS_1527 | -
5-Methylcytosine aminohydrolase | H+ + 5-Methylcytosine + H2O -> Thymine + NH3 | cytosol_0 | 3.5.4.1 | TBepi2057_CDS_1732 | -
(S)-Dihydroorotate amidohydrolase | H2O + S-Dihydroorotate <-> H+ + N-Carbamoyl-L-aspartate | cytosol_0 | 3.5.2.3 | TBepi2057_CDS_1600 | -
Deoxycytidine aminohydrolase | H+ + H2O + Deoxycytidine -> Deoxyuridine + NH3 | cytosol_0 | 3.5.4.5 | TBepi2057_CDS_1527 | -
Carbon-dioxide:L-glutamine amido-ligase (ADP-forming, | 2 ATP + H2O + L-Glutamine + H2CO3 -> H+ + Phosphate + Carbamoylphosphate + L-Glutamate + 2 ADP | cytosol_0 | 6.3.5.5 | (TBepi2057_CDS_1954 or TBepi2057_CDS_1601) and TBepi2057_CDS_1955 | -
Carbamoyl-phosphate:L-aspartate carbamoyltransferase | L-Aspartate + Carbamoylphosphate -> 2 H+ + Phosphate + N-Carbamoyl-L-aspartate | cytosol_0 | 2.1.3.2 | TBepi2057_CDS_1599 | -
ATP:nucleoside-diphosphate phosphatransferase | ATP + dTDP <-> TTP + ADP | cytosol_0 | 2.7.4.6 | TBepi2057_CDS_1482 | -
Orotidine-5'-phosphate:pyrophosphate phosphoribosyltransferase | Orotate + PRPP -> PPi + Orotidylic acid | cytosol_0 | 2.4.2.10 | TBepi2057_CDS_1128 | -

Genes: TBepi2057_CDS_1482, TBepi2057_CDS_1599, TBepi2057_CDS_1103, TBepi2057_CDS_1732, TBepi2057_CDS_967, TBepi2057_CDS_1527, TBepi2057_CDS_1200, TBepi2057_CDS_1598, TBepi2057_CDS_1959, TBepi2057_CDS_1071, TBepi2057_CDS_1207, TBepi2057_CDS_1194, TBepi2057_CDS_1600, TBepi2057_CDS_1526, TBepi2057_CDS_1699, TBepi2057_CDS_1954, TBepi2057_CDS_1601, TBepi2057_CDS_1955, TBepi2057_CDS_1128, TBepi2057_CDS_1522